# Carbon fixation in photosynthetic organisms - atc
KEGG pathway atc00710
Organism: atc
The steps and any description are KEGG's general ones. This genome's genes are matched to them by orthology.
Only part of this genome's gene assignments is listed here.
Class: Metabolism > Energy metabolism

CAM (Crassulacean acid metabolism), light (module M00169, complete in this genome):
1) (S)-Malate <=> Pyruvate + CO2. (S)-Malate + NADP+ <=> Pyruvate + CO2 + NADPH + H+ (R00216, EC 1.1.1.40). Catalysed by malate dehydrogenase (oxaloacetate-decarboxylating)(NADP+): AGR_L_2933.
2) Pyruvate => Phosphoenolpyruvate. ATP + Pyruvate + Orthophosphate <=> AMP + Phosphoenolpyruvate + Diphosphate (R00206, EC 2.7.9.1). Catalysed by pyruvate, orthophosphate dikinase: AGR_C_1470.

Further reactions:
  Oxaloacetate => (S)-Malate. (S)-Malate + NAD+ <=> Oxaloacetate + NADH + H+ (R00342, EC 1.1.1.37). Catalysed by malate dehydrogenase: AGR_C_268, AGR_L_3209, AGR_L_410; malate dehydrogenase: AGR_C_4782.
  (S)-Malate => Pyruvate. (S)-Malate + NAD+ <=> Pyruvate + CO2 + NADH + H+ (R00214, EC 1.1.1.39). Catalysed by malate dehydrogenase (decarboxylating): AGR_C_3042.
  Oxaloacetate => Phosphoenolpyruvate. ATP + Oxaloacetate <=> ADP + Phosphoenolpyruvate + CO2 (R00341, EC 4.1.1.49). Catalysed by phosphoenolpyruvate carboxykinase (ATP): AGR_C_56.

Modules complete in this genome:
  CAM (Crassulacean acid metabolism), light (M00169)
